Propanoate metabolism in Homo sapiens
Subsystem of S1SBMLmodel (Benjamin-Reyes-S/Constraint_Based_Models_statistics-comparison), a genome-scale metabolic model of Homo sapiens. It holds 5 reactions and 8 genes.

- ATP + CoA + Propanoate => AMP + Diphosphate + Propanoyl-CoA in the mitochondrion. ACCOALm ATP + Propanoate + CoA --> AMP + Diphosphate + Propanoyl-CoA (EC 6.2.1.1, 6.2.1.17), encoded by ACSS3 or ACSS2 or ACSS1.
- ATP + HCO3- + Propanoyl-CoA => H + ADP + Orthophosphate + (S)-Methylmalonyl-CoA in the mitochondrion. PPCOACm ATP + Propanoyl-CoA + HCO3- --> ADP + Orthophosphate + (S)-Methylmalonyl-CoA (EC 6.4.1.3, 6.4.1.2), encoded by PCCB and PCCA.
- (R)-Methylmalonyl-CoA <=> (S)-Methylmalonyl-CoA in the mitochondrion. MMEm (R)-Methylmalonyl-CoA --> (S)-Methylmalonyl-CoA (EC 5.1.99.1), encoded by MCEE.
- NAD + CoA + 2-Methyl-3-oxopropanoate => NADH + CO2 + Propanoyl-CoA in the mitochondrion. MMSAD1m (S)-Methylmalonatesemialdehyde + CoA + NAD+ --> Propanoyl-CoA + CO2 + NADH + H+ (EC 1.2.1.27), encoded by ALDH6A1.
- (R)-Methylmalonyl-CoA <=> Succinyl-CoA in the mitochondrion. MMMm (R)-Methylmalonyl-CoA --> Succinyl-CoA (EC 5.4.99.2), encoded by MMUT.

Genes: ACSS3, ACSS2, ACSS1, ALDH6A1, PCCB, PCCA, MCEE, MMUT